One subsystem of 87541.3 (emmamglass/ProbioticsAndWomensHealth), a genome-scale metabolic model of Aerococcus christensenii: 18 reactions and 19 genes.
The model file names no subsystems; reactions are grouped by the subsystem or pathway that their identifiers have in BiGG, VMH, KEGG or MetaCyc, so a group may be only a fragment of its pathway.
The model names genes by KEGG entries, such as mdv:C5Q96_00430. These are probably homologs, not this organism's own genes.

reaction | equation | compartment | EC | gene rule | PMID
2-keto-4-methylthiobutyrate transamination | 4-methylthio 2-oxobutyrate + L-Glutamate ⇌ L-Methionine + 2-Oxoglutarate | cytosol | 2.6.1.5, 2.6.1.57 | mdv:C5Q96_00430 | -
L-Methionine methanethiol-lyase (deaminating) | H2O + L-Methionine → 2-Oxobutyrate + MTTL + NH3 | cytosol | 4.4.1.11 | cbi:CLJ_B0032 | -
Methionine Adenosyltransferase | H2O + ATP + L-Methionine → Phosphate + PPi + S-Adenosyl-L-methionine + H+ | cytosol | 2.5.1.6 | acg:AWM71_01860 | -
DNA (cytosine-5-)-methyltransferase | S-Adenosyl-L-methionine + DNA cytosine ⇌ S-Adenosyl-homocysteine + DNA 5-methylcytosine + H+ | cytosol | 2.1.1.37 | dsw:QR90_05065 or rhey:FEE42_12115 or lfi:LFML04_2182 or ral:Rumal_2514 | -
S-Adenosyl-L-homocysteine homocysteinylribohydrolase | H2O + S-Adenosyl-homocysteine ⇌ S-Ribosylhomocysteine + Adenine | cytosol | 3.2.2.9 | acg:AWM71_00775 | -
5'-methylthioadenosine nucleosidase | H2O + 5-Methylthioadenosine ⇌ 5-Methylthio-D-ribose + Adenine | cytosol | 3.2.2.16, 3.2.2.9 | acg:AWM71_00775 | -
S-(5-deoxy-D-ribos-5-yl)-L-homocysteine homocysteine-lyase[(4S)-4,5-dihydroxypentan-2,3-dione-forming] | S-Ribosylhomocysteine → N-(3-Oxododecanoyl)homoserine lactone + Homocysteine | cytosol | 4.4.1.21 | acg:AWM71_02850 | -
5-Methyltetrahydropteroyltriglutamate---Homocysteine S-Methyltransferase | Homocysteine + 5-Methyltetrahydropteroyltri-L-glutamate → Tetrahydropteroyltri-L-glutamate + L-Methionine | cytosol | 2.1.1.14 | acg:AWM71_02515 | -
5-Methyltetrahydrofolate:L-homocysteine S-methyltransferase | Homocysteine + 5-Methyltetrahydrofolate ⇌ L-Methionine + Tetrahydrofolate | cytosol | 2.1.1.13 | daa:AKL17_2636 | -
Serine Acetyltransferase | Acetyl-CoA + L-Serine ⇌ CoA + O-Acetyl-L-serine | cytosol | 2.3.1.30 | mem:Memar_0453 or acg:AWM71_03145 | -
Cysteine Synthase | H2S + O-Acetyl-L-serine → Acetate + L-Cysteine | cytosol | 2.5.1.47, 2.5.1.65 | acg:AWM71_03140 | -
L-Cysteine Hydrogen-Sulfide-Lyase (Deaminating; Pyruvate-Forming) | H2O + L-Cysteine → NH3 + Pyruvate + H+ + H2S | cytosol | 4.1.99.1, 4.4.1.1, 4.4.1.28 | tta:Theth_1508 | -
3-Mercaptopyruvate:cyanide sulfurtransferase | Sulfite + Mercaptopyruvate ⇌ Pyruvate + H2S2O3 | cytosol | 2.8.1.2 | frc:KX01_414 | -
L-Cystine L-Cysteine-Lyase (Deaminating) | L-Cystine + H2O ⇌ Thiocysteine + NH3 + Pyruvate | cytosol | 4.4.1.1, 4.4.1.8 | tta:Theth_1508 | -
3-Mercaptolactate:NAD+ oxidoreductase | 3-Mercaptolactate + NAD ⇌ Mercaptopyruvate + NADH + H+ | cytosol | 1.1.1.27 | acg:AWM71_06835 or acg:AWM71_04715 | -
Homoserine O-Succinyltransferase | Succinyl-CoA + L-Homoserine → O-Succinyl-L-homoserine + CoA | cytosol | 2.3.1.46 | acg:AWM71_05625 | -
Acetyl-CoA:L-homoserine O-acetyltransferase | Acetyl-CoA + L-Homoserine → O-Acetyl-L-homoserine + CoA | cytosol | 2.3.1.31 | acg:AWM71_05625 | -
Beta-cystathionase | (2R)-2-azaniumyl-4-{[(2R)-2-azaniumyl-2-carboxylatoethyl]sulfanyl}butanoate + H2O → NH3 + Pyruvate + Homocysteine | cytosol | 4.4.1.8 | tta:Theth_1508 | -

Genes: dsw:QR90_05065, rhey:FEE42_12115, lfi:LFML04_2182, ral:Rumal_2514, mdv:C5Q96_00430, mem:Memar_0453, acg:AWM71_03145, acg:AWM71_02515, acg:AWM71_02850, acg:AWM71_00775, cbi:CLJ_B0032, acg:AWM71_03140, acg:AWM71_01860, daa:AKL17_2636, acg:AWM71_06835, acg:AWM71_04715, frc:KX01_414, acg:AWM71_05625, tta:Theth_1508

Subsystem: Cysteine and methionine metabolism